TRANSPORT, MITOCHONDRIAL in an organism or community that the file does not name (part 1 of 2)
Subsystem of reduced_model_S13 (LewisLabUCSD/iCHO3K), a genome-scale metabolic model of an organism or community that the file does not name. It holds 270 reactions and 61 genes.

- d-3-amino-isobutanoate [cytosol] <-> d-3-amino-isobutanoate [mitochondrion]. transport of 3aib D into mitochondria, no gene assigned.
- H+ [cytosol] + 4-methyl-2-oxopentanoate [cytosol] <-> H+ [mitochondrion] + 4-methyl-2-oxopentanoate [mitochondrion]. 4-methyl-2-oxopentanoate mitochondrial transport via proton symport, no gene assigned.
- H+ [cytosol] + 5,8,11,14,17-eicosapentenoic acid [mitochondrion] -> H+ [mitochondrion] + 5,8,11,14,17-eicosapentenoic acid [cytosol]. Transport of 5, 8, 11, 14, 17-Eicosapentenoic Acid, Mitochondrial, encoded by Ucp1.
- H+ [cytosol] + acetoacetate [cytosol] <-> H+ [mitochondrion] + acetoacetate [mitochondrion]. Acetoacetate mitochondrial transport via H+ symport, encoded by Slc16a1.
- acetaldehyde [mitochondrion] <-> acetaldehyde [cytosol]. acetaldehyde mitochondrial diffusion, no gene assigned.
- H+ [cytosol] + Acetone [cytosol] <-> H+ [mitochondrion] + Acetone [mitochondrion]. acetone mitochondrial transport via proton symport, encoded by Slc16a1.
- o acetylcarnitine c9h17no4 [cytosol] -> o acetylcarnitine c9h17no4 [mitochondrion]. O-acetylcarnintine transport into mitochondria via diffusion, encoded by Slc25a20.
- o acetylcarnitine c9h17no4 [cytosol] + l-carnitine [mitochondrion] <-> o acetylcarnitine c9h17no4 [mitochondrion] + l-carnitine [cytosol]. Mitochondrial Carrier (Mc) Tcdb:2.A.29.8.3, encoded by Slc25a20.
- l-carnitine [cytosol] + Lauroylcarnitine [mitochondrion] <-> l-carnitine [mitochondrion] + Lauroylcarnitine [cytosol]. HMR 2603, encoded by Slc25a20.
- l-carnitine [mitochondrion] -> l-carnitine [cytosol]. L-carnitine transport out of mitochondria via diffusion, encoded by Slc25a20.
- l-carnitine [cytosol] + tridecanoylcarnitine [mitochondrion] <-> l-carnitine [mitochondrion] + tridecanoylcarnitine [cytosol]. HMR_2606, encoded by Slc25a20.
- CoA + Lauroylcarnitine <-> l-carnitine + dodecanoyl-coa (n-c12:0coa) in the mitochondrion. Carnitine O-Acetyltransferase, encoded by Crat or Cpt2.
- CoA + tridecanoylcarnitine <-> l-carnitine + tridecanoyl coenzyme a in the mitochondrion. Carnitine O-Acetyltransferase, encoded by Crat or Cpt2.
- l-carnitine [cytosol] + tetradecanoylcarnitine [mitochondrion] <-> l-carnitine [mitochondrion] + tetradecanoylcarnitine [cytosol]. HMR 2609, encoded by Slc25a20.
- 2 H+ + l-carnitine + 9e-tetradecenoyl coenzyme a <-> CoA + tetradecanoylcarnitine in the mitochondrion. Carnitine O-Acetyltransferase, encoded by Crat or Cpt2.
- l-carnitine [cytosol] + tetradecenoylcarnitine(7) [mitochondrion] <-> l-carnitine [mitochondrion] + tetradecenoylcarnitine(7) [cytosol]. HMR_2616, encoded by Slc25a20.
- l-carnitine + cis-7-tetradecenoyl-CoA <-> CoA + tetradecenoylcarnitine(7) in the mitochondrion. Carnitine O-Acetyltransferase, encoded by Crat or Cpt2.
- l-carnitine [cytosol] + tetradecenoylcarnitine(9) [mitochondrion] <-> l-carnitine [mitochondrion] + tetradecenoylcarnitine(9) [cytosol]. HMR 2621, encoded by Slc25a20.
- l-carnitine + (5Z)-tetradecenoyl-CoA(4-) <-> CoA + tetradecenoylcarnitine(9) in the mitochondrion. Carnitine O-Acetyltransferase, encoded by Crat or Cpt2.
- l-carnitine [cytosol] + pendtadenoyl carnitine [mitochondrion] <-> l-carnitine [mitochondrion] + pendtadenoyl carnitine [cytosol]. HMR 2624, encoded by Slc25a20.
- l-carnitine [cytosol] + trans-hexadec-2-enoyl carnitine [mitochondrion] <-> l-carnitine [mitochondrion] + trans-hexadec-2-enoyl carnitine [cytosol]. HMR 2634, encoded by Slc25a20.
- l-carnitine + 7z-hexadecenoyl coenzyme a <-> CoA + trans-hexadec-2-enoyl carnitine in the mitochondrion. Carnitine O-Acetyltransferase, encoded by Crat or Cpt2.
- l-carnitine [cytosol] + heptadecanoyl carnitine [mitochondrion] <-> l-carnitine [mitochondrion] + heptadecanoyl carnitine [cytosol]. HMR 2644, encoded by Slc25a20.
- l-carnitine [cytosol] + stearoylcarnitine [mitochondrion] <-> l-carnitine [mitochondrion] + stearoylcarnitine [cytosol]. HMR_2655, encoded by Slc25a20.
- l-carnitine + 13z-octadecenoyl coenzyme a <-> CoA + octadecenoyl carnitine in the mitochondrion. Carnitine O-Acetyltransferase, encoded by Crat or Cpt2.
- l-carnitine [mitochondrion] + octadecenoyl carnitine [cytosol] <-> l-carnitine [cytosol] + octadecenoyl carnitine [mitochondrion]. Mitochondrial Carrier (Mc) Tcdb:2.A.29.8.3, encoded by Slc25a20.
- l-carnitine [cytosol] + Vaccenyl carnitine [mitochondrion] <-> l-carnitine [mitochondrion] + Vaccenyl carnitine [cytosol]. HMR 2661, encoded by Slc25a20.
- CoA + Vaccenyl carnitine <-> l-carnitine + cis-vaccenoyl CoA in the mitochondrion. Carnitine O-Acetyltransferase, encoded by Crat or Cpt2.
- l-carnitine [mitochondrion] + elaidic carnitine [cytosol] <-> l-carnitine [cytosol] + elaidic carnitine [mitochondrion]. HMR 2667, encoded by Slc25a20.
- l-carnitine [cytosol] + octadecenoylcarnitine(11) [mitochondrion] <-> l-carnitine [mitochondrion] + octadecenoylcarnitine(11) [cytosol]. HMR 2670, encoded by Slc25a20.
- l-carnitine + 9e-octadecenoic acid <-> CoA + elaidic carnitine in the mitochondrion. Carnitine O-Acetyltransferase, encoded by Crat or Cpt2.
- l-carnitine + (7Z)-octadecenoyl-CoA <-> CoA + octadecenoylcarnitine(11) in the mitochondrion. Carnitine O-Acetyltransferase, encoded by Crat or Cpt2.
- l-carnitine [mitochondrion] + linoelaidyl carnitine [cytosol] <-> l-carnitine [cytosol] + linoelaidyl carnitine [mitochondrion]. HMR 2673, encoded by Slc25a20.
- l-carnitine [cytosol] + nonadecanoylcarnitine [mitochondrion] <-> l-carnitine [mitochondrion] + nonadecanoylcarnitine [cytosol]. HMR 2676, encoded by Slc25a20.
- CoA + nonadecanoylcarnitine <-> l-carnitine + nonadecanoyl coenzyme a in the mitochondrion. Carnitine O-Acetyltransferase, encoded by Crat or Cpt2.
- l-carnitine [cytosol] + arachidyl carnitine [mitochondrion] <-> l-carnitine [mitochondrion] + arachidyl carnitine [cytosol]. HMR 2679, encoded by Slc25a20.
- l-carnitine [cytosol] + eicosenoylcarnitine(7) [mitochondrion] <-> l-carnitine [mitochondrion] + eicosenoylcarnitine(7) [cytosol]. HMR 2682, encoded by Slc25a20.
- l-carnitine + 13z-eicosenoyl coenzyme a <-> CoA + eicosenoylcarnitine(7) in the mitochondrion. Carnitine O-Acetyltransferase, encoded by Crat or Cpt2.
- l-carnitine [cytosol] + eicosenoylcarnitine(9) [mitochondrion] <-> l-carnitine [mitochondrion] + eicosenoylcarnitine(9) [cytosol]. HMR 2685, encoded by Slc25a20.
- l-carnitine + 11z-eicosenoyl coenzyme a <-> CoA + eicosenoylcarnitine(9) in the mitochondrion. Carnitine O-Acetyltransferase, encoded by Crat or Cpt2.
- l-carnitine [cytosol] + eicosenoylcarnitine(11) [mitochondrion] <-> l-carnitine [mitochondrion] + eicosenoylcarnitine(11) [cytosol]. HMR 2688, encoded by Slc25a20.
- l-carnitine + 9z-eicosenoyl coenzyme a <-> CoA + eicosenoylcarnitine(11) in the mitochondrion. Carnitine O-Acetyltransferase, encoded by Crat or Cpt2.
- l-carnitine [mitochondrion] + 8z,11z-eicosadienoylcarnitine [cytosol] <-> l-carnitine [cytosol] + 8z,11z-eicosadienoylcarnitine [mitochondrion]. HMR 2691, encoded by Slc25a20.
- l-carnitine + 8z,11z-eicosadienoyl coenzyme a <-> CoA + 8z,11z-eicosadienoylcarnitine in the mitochondrion. Carnitine O-Acetyltransferase, encoded by Crat or Cpt2.
- l-carnitine [mitochondrion] + 5z,8z,11z-eicosatrienoylcarnitine [cytosol] <-> l-carnitine [cytosol] + 5z,8z,11z-eicosatrienoylcarnitine [mitochondrion]. HMR 2695, encoded by Slc25a20.
- l-carnitine + 5z,8z,11z-eicosatrienoyl coenzyme a <-> CoA + 5z,8z,11z-eicosatrienoylcarnitine in the mitochondrion. Carnitine O-Acetyltransferase, encoded by Crat or Cpt2.
- l-carnitine [cytosol] + heneicosanoylcarnitine [mitochondrion] <-> l-carnitine [mitochondrion] + heneicosanoylcarnitine [cytosol]. HMR 2700, encoded by Slc25a20.
- CoA + heneicosanoylcarnitine <-> l-carnitine + heneicosanoyl coenzyme a in the mitochondrion. Carnitine O-Acetyltransferase, encoded by Crat or Cpt2.
- l-carnitine [cytosol] + docosanoylcarnitine [mitochondrion] <-> l-carnitine [mitochondrion] + docosanoylcarnitine [cytosol]. HMR 2703, encoded by Slc25a20.
- CoA + docosanoylcarnitine <-> l-carnitine + docosanoyl coenzyme a in the mitochondrion. Carnitine O-Acetyltransferase, encoded by Crat or Cpt2.
- l-carnitine [cytosol] + docosenoylcarnitine [mitochondrion] <-> l-carnitine [mitochondrion] + docosenoylcarnitine [cytosol]. HMR 2706, encoded by Slc25a20.
- l-carnitine + Docosenoyl-CoA <-> CoA + docosenoylcarnitine in the mitochondrion. Carnitine O-Acetyltransferase, encoded by Crat or Cpt2.
- l-carnitine [cytosol] + docosenoylcarnitine(11) [mitochondrion] <-> l-carnitine [mitochondrion] + docosenoylcarnitine(11) [cytosol]. HMR 2709, encoded by Slc25a20.
- l-carnitine + 11z-docosenoyl coenzyme a <-> CoA + docosenoylcarnitine(11) in the mitochondrion. Carnitine O-Acetyltransferase, encoded by Crat or Cpt2.
- l-carnitine [cytosol] + octadecatrienoylcarnitine [mitochondrion] <-> l-carnitine [mitochondrion] + octadecatrienoylcarnitine [cytosol]. HMR 2712, encoded by Slc25a20.
- CoA + octadecatrienoylcarnitine <-> l-carnitine + (9Z,12Z,15Z-Octadecatrienoyl) coenzyme A in the mitochondrion. Carnitine O-Acetyltransferase, encoded by Crat or Cpt2.
- l-carnitine [mitochondrion] + stearidonyl carnitine [cytosol] <-> l-carnitine [cytosol] + stearidonyl carnitine [mitochondrion]. HMR 2715, encoded by Slc25a20.
- l-carnitine [mitochondrion] + eicosatetranoyl carnitine [cytosol] <-> l-carnitine [cytosol] + eicosatetranoyl carnitine [mitochondrion]. HMR 2718, encoded by Slc25a20.
- l-carnitine [mitochondrion] + O-timnodonyl-L-carnitine [cytosol] <-> l-carnitine [cytosol] + O-timnodonyl-L-carnitine [mitochondrion]. HMR 2722, encoded by Slc25a20.
- l-carnitine [mitochondrion] + clupanodonyl carnitine [cytosol] <-> l-carnitine [cytosol] + clupanodonyl carnitine [mitochondrion]. HMR 2727, encoded by Slc25a20.
- l-carnitine [cytosol] + cervonyl carnitine [mitochondrion] <-> l-carnitine [mitochondrion] + cervonyl carnitine [cytosol]. HMR 2731, encoded by Slc25a20.
- l-carnitine [mitochondrion] + 11z,14z,17z-eicosatrienoylcarnitine [cytosol] <-> l-carnitine [cytosol] + 11z,14z,17z-eicosatrienoylcarnitine [mitochondrion]. HMR 2734, encoded by Slc25a20.
- l-carnitine + 11z,14z,17z-eicosatrienoyl coenzyme a <-> CoA + 11z,14z,17z-eicosatrienoylcarnitine in the mitochondrion. Carnitine O-Acetyltransferase, encoded by Crat or Cpt2.
- l-carnitine [mitochondrion] + 13z,16z,19z-docosatrienoylcarnitine [cytosol] <-> l-carnitine [cytosol] + 13z,16z,19z-docosatrienoylcarnitine [mitochondrion]. HMR 2737, encoded by Slc25a20.
- l-carnitine + 13z,16z,19z-docosatrienoyl coenzyme a <-> CoA + 13z,16z,19z-docosatrienoylcarnitine in the mitochondrion. Carnitine O-Acetyltransferase, encoded by Crat or Cpt2.
- l-carnitine [mitochondrion] + 10z,13z,16z,19z-docosatetraenoylcarnitine [cytosol] <-> l-carnitine [cytosol] + 10z,13z,16z,19z-docosatetraenoylcarnitine [mitochondrion]. HMR 2740, encoded by Slc25a20.
- l-carnitine + 10z,13z,16z,19z-docosatetraenoyl coenzyme a <-> CoA + 10z,13z,16z,19z-docosatetraenoylcarnitine in the mitochondrion. Carnitine O-Acetyltransferase, encoded by Crat or Cpt2.
- l-carnitine [cytosol] + linoleyl carnitine [mitochondrion] <-> l-carnitine [mitochondrion] + linoleyl carnitine [cytosol]. HMR_2744, encoded by Slc25a20.
- l-carnitine [cytosol] + gamma-linolenyl carnitine [mitochondrion] <-> l-carnitine [mitochondrion] + gamma-linolenyl carnitine [cytosol]. HMR_2748, encoded by Slc25a20.
- l-carnitine [cytosol] + O-dihomo-gamma-linolenyl-L-carnitine [mitochondrion] <-> l-carnitine [mitochondrion] + O-dihomo-gamma-linolenyl-L-carnitine [cytosol]. HMR 2753, encoded by Slc25a20.
- l-carnitine [cytosol] + c20:4 carnitine [mitochondrion] <-> l-carnitine [mitochondrion] + c20:4 carnitine [cytosol]. HMR 2757, encoded by Slc25a20.
- l-carnitine [cytosol] + Docosa-4,7,10,13,16-pentaenoyl carnitine [mitochondrion] <-> l-carnitine [mitochondrion] + Docosa-4,7,10,13,16-pentaenoyl carnitine [cytosol]. HMR 2760, encoded by Slc25a20.
- l-carnitine [mitochondrion] + Docosa-4,7,10,13,16-pentaenoyl carnitine [cytosol] <-> l-carnitine [cytosol] + Docosa-4,7,10,13,16-pentaenoyl carnitine [mitochondrion]. HMR 2764, encoded by Slc25a20.
- l-carnitine [cytosol] + 11z,14z-eicosadienoylcarnitine [mitochondrion] <-> l-carnitine [mitochondrion] + 11z,14z-eicosadienoylcarnitine [cytosol]. HMR 2769, encoded by Slc25a20.
- l-carnitine + (11z,14z)-icosadienoyl coenzyme a <-> CoA + 11z,14z-eicosadienoylcarnitine in the mitochondrion. Carnitine O-Acetyltransferase, encoded by Crat or Cpt2.
- l-carnitine [mitochondrion] + 13z,16z-docosadienoylcarnitine [cytosol] <-> l-carnitine [cytosol] + 13z,16z-docosadienoylcarnitine [mitochondrion]. HMR 2772, encoded by Slc25a20.
- l-carnitine + 13z,16z-docosadienoyl coenzyme a <-> CoA + H+ + 13z,16z-docosadienoylcarnitine in the mitochondrion. Carnitine O-Acetyltransferase, encoded by Crat or Cpt2.
- l-carnitine [mitochondrion] + 10z,13z,16z-docosatrienoylcarnitine [cytosol] <-> l-carnitine [cytosol] + 10z,13z,16z-docosatrienoylcarnitine [mitochondrion]. HMR 2775, encoded by Slc25a20.
- l-carnitine + 10z,13z,16z-docosatrienoyl coenzyme a <-> CoA + 10z,13z,16z-docosatrienoylcarnitine in the mitochondrion. Carnitine O-Acetyltransferase, encoded by Crat or Cpt2.
- l-carnitine [mitochondrion] + octanoyl carnitine [cytosol] <-> l-carnitine [cytosol] + octanoyl carnitine [mitochondrion]. Mitochondrial Carrier (Mc) Tcdb:2.A.29.8.3, encoded by Slc25a20.
- l-carnitine [mitochondrion] + L-Palmitoylcarnitine [cytosol] <-> l-carnitine [cytosol] + L-Palmitoylcarnitine [mitochondrion]. Mitochondrial Carrier (Mc) Tcdb:2.A.29.8.3, encoded by Slc25a20.
- l-carnitine [mitochondrion] + propionyl-carnitine [cytosol] <-> l-carnitine [cytosol] + propionyl-carnitine [mitochondrion]. Mitochondrial Carrier (Mc) Tcdb:2.A.29.8.3, encoded by Slc25a20.
- butyryl carnitine [cytosol] + l-carnitine [mitochondrion] <-> l-carnitine [cytosol] + butyryl carnitine [mitochondrion]. Mitochondrial Carrier (Mc) Tcdb:2.A.29.8.3, encoded by Slc25a20.
- H+ [cytosol] + acetate [cytosol] <-> H+ [mitochondrion] + acetate [mitochondrion]. acetate mitochondrial transport via proton symport, encoded by Slc16a1.
- adenosine [cytosol] <-> adenosine [mitochondrion]. adenosine facilated transport in mitochondria, encoded by LOC100754792.
- s-adenosyl-l-methionine [cytosol] + s-adenosyl-l-homocysteine [mitochondrion] <-> s-adenosyl-l-homocysteine [cytosol] + s-adenosyl-l-methionine [mitochondrion]. S-Adenosyl-L-methionine reversible transport, mitochondrial, encoded by Slc25a26.
- l-asparagine [cytosol] -> l-asparagine [mitochondrion]. L-asparagine transport, mitochondrial, no gene assigned.
- nicotinamide [mitochondrion] <-> nicotinamide [extracellular space]. BiGGEx08, encoded by Abcc4 or Abcc5.
- H+ [cytosol] + butyrate (n-c4:0) [cytosol] <-> H+ [mitochondrion] + butyrate (n-c4:0) [mitochondrion]. Butyrate mitochondrial transport via proton symport, reversible, encoded by Slc16a1.
- cob ii alamin c62h88con13o14p [cytosol] -> cob ii alamin c62h88con13o14p [mitochondrion]. Cob(II)alamine transport, mitochondrial, encoded by Mmaa.
- H+ [mitochondrion] + choline c5h14no [cytosol] <-> H+ [cytosol] + choline c5h14no [mitochondrion]. choline transport via diffusion (cytosol to mitochondria), encoded by Slc44a1.
- chsterol c [lysosome] <-> chsterol c [mitochondrion]. cholesterol intracellular transport, encoded by Stard3.
- chsterol c [endoplasmic reticulum] <-> chsterol c [mitochondrion]. cholesterol intracellular transport, encoded by Stard3.
- chsterol c [cytosol] <-> chsterol c [mitochondrion]. cholesterol intracellular transport, encoded by Stard3.
- ctp c9h12n3o14p3 [cytosol] <-> ctp c9h12n3o14p3 [mitochondrion]. CTP diffusion in mitochondrion, encoded by Slc25a36.
- hydrogen cyanide [cytosol] <-> hydrogen cyanide [mitochondrion]. Cyanide transport via diffusion (mitochondrial), no gene assigned.
- cytidine [cytosol] <-> cytidine [mitochondrion]. cytidine facilated transport in mitochondria, encoded by LOC100754792.
- Diacylglycerol [cytosol] -> Diacylglycerol [mitochondrion]. diacylglycerol mitochondrion transport, encoded by LOC100765800 or LOC100766093.
- deoxycytidine [cytosol] <-> deoxycytidine [mitochondrion]. deoxycytidine facilated transport in mitochondria, encoded by LOC100754792.
- all trans decaprenyl diphosphate [cytosol] <-> all trans decaprenyl diphosphate [mitochondrion]. lipid, flip-flop intracellular transport, no gene assigned.
- deoxyguanosine [cytosol] <-> deoxyguanosine [mitochondrion]. deoyguanosine transport in mitochondria, no gene assigned.
- H+ [cytosol] + (r)-lactate [cytosol] <-> H+ [mitochondrion] + (r)-lactate [mitochondrion]. D-lactate transport, mitochondrial, encoded by Slc16a1.
- adp c10h12n5o10p2 [mitochondrion] + datp c10h12n5o12p3 [cytosol] -> adp c10h12n5o10p2 [cytosol] + datp c10h12n5o12p3 [mitochondrion]. dATP transport via ADP antiport, encoded by Slc25a19.
- atp c10h12n5o13p3 [mitochondrion] + datp c10h12n5o12p3 [cytosol] -> atp c10h12n5o13p3 [cytosol] + datp c10h12n5o12p3 [mitochondrion]. dATP transport via ATP antiport, encoded by Slc25a19.
- adp c10h12n5o10p2 [mitochondrion] + dutp c9h11n2o14p3 [cytosol] -> adp c10h12n5o10p2 [cytosol] + dutp c9h11n2o14p3 [mitochondrion]. dUTP transport via ADP antiport, encoded by Slc25a19.
- atp c10h12n5o13p3 [mitochondrion] + dutp c9h11n2o14p3 [cytosol] -> atp c10h12n5o13p3 [cytosol] + dutp c9h11n2o14p3 [mitochondrion]. dUTP transport via ATP antiport, encoded by Slc25a19.
- atp c10h12n5o13p3 [mitochondrion] + dttp c10h13n2o14p3 [cytosol] -> atp c10h12n5o13p3 [cytosol] + dttp c10h13n2o14p3 [mitochondrion]. dTTP transport via ATP antiport, encoded by Slc25a19.
- adp c10h12n5o10p2 [mitochondrion] + dttp c10h13n2o14p3 [cytosol] -> adp c10h12n5o10p2 [cytosol] + dttp c10h13n2o14p3 [mitochondrion]. dTTP transport via ADP antiport, encoded by Slc25a19.
- adp c10h12n5o10p2 [mitochondrion] + dctp c9h12n3o13p3 [cytosol] -> adp c10h12n5o10p2 [cytosol] + dctp c9h12n3o13p3 [mitochondrion]. dCTP transport via ADP antiport, encoded by Slc25a19.
- atp c10h12n5o13p3 [mitochondrion] + dctp c9h12n3o13p3 [cytosol] -> atp c10h12n5o13p3 [cytosol] + dctp c9h12n3o13p3 [mitochondrion]. dCTP transport via ATP antiport, encoded by Slc25a19.
- atp c10h12n5o13p3 [mitochondrion] + dgtp c10h12n5o13p3 [cytosol] -> atp c10h12n5o13p3 [cytosol] + dgtp c10h12n5o13p3 [mitochondrion]. dGTP transport via ATP antiport, encoded by Slc25a19.
- adp c10h12n5o10p2 [mitochondrion] + dgtp c10h12n5o13p3 [cytosol] -> adp c10h12n5o10p2 [cytosol] + dgtp c10h12n5o13p3 [mitochondrion]. dGTP transport via ADP antiport, encoded by Slc25a19.
- H+ [cytosol] + iron (fe2+) [cytosol] -> H+ [mitochondrion] + iron (fe2+) [mitochondrion]. iron (II) transport, encoded by Slc25a37 or Slc25a28.
- formate [mitochondrion] <-> formate [cytosol]. formate mitochondrial transport, no gene assigned.
- fumarate [cytosol] + sulfite [mitochondrion] <-> sulfite [cytosol] + fumarate [mitochondrion]. Fumarate:sulfite antiport, mitochondrial, encoded by Slc25a10.
- fumarate [cytosol] + sulfate [mitochondrion] <-> sulfate [cytosol] + fumarate [mitochondrion]. Fumarate:sulfate antiport, mitochondrial, encoded by Slc25a10.
- fumarate [cytosol] + phosphate [mitochondrion] <-> phosphate [cytosol] + fumarate [mitochondrion]. fumarate transport, mitochondrial, encoded by Slc25a10.
- fumarate [cytosol] + thiosulfate [mitochondrion] <-> fumarate [mitochondrion] + thiosulfate [cytosol]. Fumarate:thiosulfate antiport, mitochondrial, encoded by Slc25a10.
- fumarate [cytosol] + succinate [mitochondrion] <-> succinate [cytosol] + fumarate [mitochondrion]. Dicarboxylate/tricarboxylate carrier (fum:succ), mitochondrial, encoded by Slc25a10.
- fumarate [cytosol] + (s)-malate(2-) [mitochondrion] <-> (s)-malate(2-) [cytosol] + fumarate [mitochondrion]. Dicarboxylate/tricarboxylate carrier (fum:mal-L), mitochondrial, encoded by Slc25a10.
- 2-oxoglutarate [mitochondrion] + (s)-malate(2-) [cytosol] <-> 2-oxoglutarate [cytosol] + (s)-malate(2-) [mitochondrion]. alpha-ketoglutarate/malate transporter, encoded by Slc25a11 or Slc25a10.
- 2-oxoglutarate [mitochondrion] + glutarate [cytosol] <-> 2-oxoglutarate [cytosol] + glutarate [mitochondrion]. Transport of Glutarate, Mitochondrial, encoded by Slc22a8.
- 2-oxoglutarate [cytosol] + succinate [mitochondrion] <-> 2-oxoglutarate [mitochondrion] + succinate [cytosol]. Dicarboxylate/tricarboxylate carrier (akg:succ), mitochondrial, encoded by Slc25a10.
- 2-oxoglutarate [cytosol] + phosphate [mitochondrion] <-> 2-oxoglutarate [mitochondrion] + phosphate [cytosol]. Mitochondrial Carrier (MC) TCDB:2.A.29.2.7, encoded by Slc25a10.
- succinate [cytosol] + phosphate [mitochondrion] <-> phosphate [cytosol] + succinate [mitochondrion]. succinate transport, mitochondrial, encoded by Slc25a10.
- succinate [cytosol] + sulfate [mitochondrion] <-> succinate [mitochondrion] + sulfate [cytosol]. Mitochondrial Carrier (MC) TCDB:2.A.29.2.2, encoded by Slc25a10.
- sulfate [mitochondrion] + (s)-malate(2-) [cytosol] <-> sulfate [cytosol] + (s)-malate(2-) [mitochondrion]. Malate:sulfate antiport, mitochondrial, encoded by Slc25a10.
- sulfite [mitochondrion] + (s)-malate(2-) [cytosol] <-> sulfite [cytosol] + (s)-malate(2-) [mitochondrion]. Malate:sulfite antiport, mitochondrial, encoded by Slc25a10.
- phosphate [mitochondrion] + (s)-malate(2-) [cytosol] <-> phosphate [cytosol] + (s)-malate(2-) [mitochondrion]. malate transport, mitochondrial, encoded by Slc25a10.
- thiosulfate [mitochondrion] + (s)-malate(2-) [cytosol] <-> (s)-malate(2-) [mitochondrion] + thiosulfate [cytosol]. Malate:thiosulfate antiport, mitochondrial, encoded by Slc25a10.
- succinate [cytosol] + sulfite [mitochondrion] <-> succinate [mitochondrion] + sulfite [cytosol]. Mitochondrial Carrier (MC) TCDB:2.A.29.2.2, encoded by Slc25a10.
- sulfite [mitochondrion] + malonate; propanedioate [cytosol] <-> sulfite [cytosol] + malonate; propanedioate [mitochondrion]. Sulfite/malonoate carrier, mitochondrial, encoded by Slc25a10.
- phosphate [mitochondrion] + malonate; propanedioate [cytosol] <-> phosphate [cytosol] + malonate; propanedioate [mitochondrion]. Pi/malonoate carrier, mitochondrial, encoded by Slc25a10.
- sulfate [mitochondrion] + malonate; propanedioate [cytosol] <-> sulfate [cytosol] + malonate; propanedioate [mitochondrion]. Sulfate/malonoate carrier, mitochondrial, encoded by Slc25a10.
- l-glutamine [cytosol] -> l-glutamine [mitochondrion]. L-glutamine transport via electroneutral transporter, no gene assigned.
- H+ [cytosol] + l-glutamate(1-) [cytosol] <-> H+ [mitochondrion] + l-glutamate(1-) [mitochondrion]. L-glutamate reversible transport via proton symport, mitochondrial, encoded by Slc25a18 or Slc25a22.